Exchange and demand reactions in Clostridium sp. L2-50
Subsystem of 411489.0 (lanl/friendlyNets), a genome-scale metabolic model of Clostridium sp. L2-50. It holds 84 reactions.

Boundary reactions, extracellular space, both ways: Galactose; L-methionine R-oxide; Pb; Salicin; L-Proline; Na+; Cd2+; Cbl; GLUM; D-Fructose; L-Glutamate; H+; Ca2+; Cu2+; D-Mannitol; L-Leucine; chromate; NH3; Maltose; K+; Nicotinamide ribonucleotide; Phosphate; L-Methionine; Sucrose; L-Isoleucine; Dulcose; Spermidine; Xylose; D-Methionine; N-Acetyl-D-glucosamine; Ursin; Putrescine; XAN; Sorbitol; Vitamin B12r; Heme; Molybdate; D-Mannose; Fe2+; Formate; fe3; Co2+; L-Methionine S-oxide; Hg2+; D-Glucose; TRHL; Mg; Sulfate; BIOT; Vitamin B12; L-Valine; Uracil; CELB; Calomide; H2O; O2; CO2; Enterobactin; Fe-enterochlin.

Boundary reactions, cytosol, leaves the system: Biomass; glycogen(n-1); S-Adenosyl-4-methylthio-2-oxobutanoate.

Boundary reactions, extracellular space, enters the system: Thiamin; Mn2+; Deoxyadenosine; Folate; dATP; L-Tryptophan; AMP; Adenosine; GSH; meso-2,6-Diaminopimelate; Zn2+; CoA; Ala-His; GTP; 8-Amino-7-oxononanoate; Cl-; L-Arginine; S-Adenosyl-L-methionine; 1,2-Diacyl-sn-glycerol dioctadecanoyl; Ala-Ala; fructoselysine.

Boundary reactions, extracellular space, leaves the system: 7-8-Diaminononanoate.